One subsystem of reduced_model_S35 (LewisLabUCSD/iCHO3K), a genome-scale metabolic model of an organism or community that the file does not name: 20 reactions and 24 genes.

1. 2-Aminoacrylate hydrolysis, EC 4.3.1.17
   h2o + 2-aminoacrylate => ammonium + pyruvate  (cytosol)
   Genes: Sds or Sdsl

2. L-Serine:pyruvate aminotransferase Glycine, serine and threonine metabolism EC:2.6.1.51
   pyruvate + l-serine => l-alanine + hydroxypyruvate  (cytosol)
   Genes: Agxt

3. Aldose reductase, EC 1.2.1.19, 1.2.1.23, 1.2.1.49
   h2o + NADP+ + methylglyoxal => 2 H+ + NADPH + pyruvate  (cytosol)
   Genes: Akr1b1

4. p-cumic alcohol:NAD+ oxidoreductase Glycine, serine and threonine metabolism EC:1.2.1.8
   h2o + NAD+ + betaine aldehyde <=> 2 H+ + NADH + glycine betaine  (cytosol)
   Genes: Aldh7a1 or Aldh9a1

5. p-Cumic alcohol:NADP+ oxidoreductase Glycine, serine and threonine metabolism EC:1.2.1.8
   h2o + NADP+ + betaine aldehyde <=> 2 H+ + NADPH + glycine betaine  (cytosol)
   Genes: Aldh7a1

6. choline dehydrogenase (FAD acceptor), mitochondrial, EC 1.1.99.1
   FAD + choline c5h14no => FADH2 + betaine aldehyde  (mitochondrion)
   Genes: Chdh

7. betaine-aldehyde dehydrogenase, mitochondrial, EC 1.2.1.8
   h2o + NAD+ + betaine aldehyde => 2 H+ + NADH + glycine betaine  (mitochondrion)
   Genes: Aldh7a1

8. glycine hydroxymethyltransferase, reversible, mitochondrial, EC 2.1.2.1
   5,6,7,8-tetrahydrofolate + l-serine <=> glycine + h2o + 5,10-methylenetetrahydrofolate  (mitochondrion)
   Genes: Shmt2 or Shmt1

9. 5-aminolevulinate synthase, EC 2.3.1.37
   glycine + H+ + succinyl-coa => CoA + co2 + 5-amino-4-oxopentanoate  (mitochondrion)
   Genes: Alas2 or Alas1

10. glycine-cleavage complex (lipoylprotein), mitochondrial, EC 1.4.4.2
   glycine + H+ + lipoylprotein s2x <=> co2 + s aminomethyldihydrolipoylprotein ch6ns2x  (mitochondrion)
   Genes: Gldc and (Gcsh or LOC100756550)

11. glycine-cleavage complex (lipoylprotein) irreversible, mitochondrial, EC 2.1.2.10
   5,6,7,8-tetrahydrofolate + s aminomethyldihydrolipoylprotein ch6ns2x => ammonium + 5,10-methylenetetrahydrofolate + dihydrolipolprotein h2s2x  (mitochondrion)
   Genes: Amt and (Gcsh or LOC100756550)

12. glycine-cleavage complex (lipoylprotein), mitochondrial, EC 1.8.1.4
   NAD+ + dihydrolipolprotein h2s2x <=> H+ + NADH + lipoylprotein s2x  (mitochondrion)
   Genes: Dld or LOC100774281

13. Glycolate:Oxygen 2-Oxidoreductase
   o2 + glycolate c2h3o3 => hydrogen peroxide + glyoxylate  (cytosol)
   Genes: Hao1 or Hao2

14. phosphoglycerate dehydrogenase, EC 1.1.1.95
   NAD+ + 3-phospho-d-glycerate => H+ + NADH + 3-phosphohydroxypyruvate  (cytosol)
   Genes: Phgdh

15. phosphoserine transaminase, EC 2.6.1.52
   l-glutamate(1-) + 3-phosphohydroxypyruvate => 2-oxoglutarate + o-phospho-l-serine  (cytosol)
   Genes: Psat1

16. phosphoserine phosphatase (L-serine), EC 3.1.3.3
   h2o + o-phospho-l-serine => phosphate + l-serine  (cytosol)
   Genes: Psph

17. glycine hydroxymethyltransferase, reversible, EC 2.1.2.1
   l-serine + 5,6,7,8-tetrahydrofolate <=> h2o + glycine + 5,10-methylenetetrahydrofolate  (cytosol)
   Genes: Shmt1

18. serine racemase, EC 5.1.1.10, 5.1.1.18
   l-serine <=> d-serine  (cytosol)
   Genes: Srr

19. serine-pyruvate aminotransferase
   pyruvate + l-serine => l-alanine + hydroxypyruvate  (mitochondrion)
   Genes: Agxt2

20. dihydrolipoamide dehydrogenase, EC 1.8.1, 1.8.1.4
   NAD+ + dihydrolipoamide c8h17nos2 <=> H+ + NADH + lipoamide c8h15nos2  (mitochondrion)
   Genes: Dld and (Gcsh or LOC100756550)

Subsystem: GLYCINE, SERINE, ALANINE AND THREONINE METABOLISM